Path2Models BMID000000142354: Chlorocyclohexane and chlorobenzene degradation
Organism: Bacillus thuringiensis Bt407
1 reaction and 2 genes.
The model assigns no subsystems; reactions are grouped by the KEGG pathway of their KEGG reaction, so a group may be only a fragment of its pathway. Arrows are two-way because the pipeline did not curate directions.

1. Chloroacetic acid halidohydrolase (MNXR9912_i), EC 3.8.1.10, 3.8.1.2, 3.8.1.3, 3.8.1.9
   H(+) + glycolate + Cl(-) <-> chloroacetate + H2O  (intracellular)
   Genes: BTB_c33930 or BTB_c56080